One subsystem of JX_bin_12_pep (JianfengLiu1/Biohydrogen_GEMs_iMeta), a genome-scale metabolic model of an organism or community that the file does not name: 26 reactions and 1 gene.
The model file names no subsystems; reactions are grouped by the subsystem or pathway that their identifiers have in BiGG, VMH, KEGG or MetaCyc, so a group may be only a fragment of its pathway.

- Agmatine [extracellular space] ⇌ Agmatine [periplasm]. Agmatine transport via diffusion (extracellular to periplasm), no gene assigned.
- N-Acetyl-D-glucosamine(anhydrous)N-Acetylmuramic acid [extracellular space] ⇌ N-Acetyl-D-glucosamine(anhydrous)N-Acetylmuramic acid [periplasm]. GlcNAc-anhMurNAc transport via diffusion (extracellular to periplasm), no gene assigned.
- L-Arginine [extracellular space] ⇌ L-Arginine [periplasm]. L-arginine transport via diffusion (extracellular to periplasm), no gene assigned.
- Cadmium [extracellular space] ⇌ Cadmium [periplasm]. Cadmium (Cd+2) transport via diffusion (extracellular to periplasm), no gene assigned.
- CO2 [extracellular space] ⇌ CO2 [periplasm]. CO2 transport via diffusion (extracellular to periplasm), spontaneous (no gene).
- Co2+ [extracellular space] ⇌ Co2+ [periplasm]. Cobalt (Co+2) transport via diffusion (extracellular to periplasm), no gene assigned.
- Decanoate (n-C10:0) [extracellular space] ⇌ Decanoate (n-C10:0) [periplasm]. Decanoate transport via diffusion (extracellular to periplasm), no gene assigned.
- Formate [extracellular space] ⇌ Formate [periplasm]. Formate transport via diffusion (extracellular to periplasm), no gene assigned.
- L-Glutamate [extracellular space] ⇌ L-Glutamate [periplasm]. L-glutamate transport via diffusion (extracellular to periplasm), no gene assigned.
- Glycine betaine [extracellular space] ⇌ Glycine betaine [periplasm]. Glycine betaine transport via diffusion (extracellular to periplasm), no gene assigned.
- Hydrogen peroxide [extracellular space] ⇌ Hydrogen peroxide [periplasm]. Hydrogen peroxide transport via diffusion (external), spontaneous (no gene).
- H2O [extracellular space] ⇌ H2O [periplasm]. H2O transport via diffusion (extracellular to periplasm), spontaneous (no gene).
- Hydrogen [extracellular space] ⇌ Hydrogen [periplasm]. Hydrogen transport via diffusion (extracellular to periplasm), encoded by JX_bin_12_GM001282.
- Hexanoate (n-C6:0) [extracellular space] ⇌ Hexanoate (n-C6:0) [periplasm]. Hexanoate transport via diffusion (extracellular to periplasm), no gene assigned.
- L-Leucine [extracellular space] ⇌ L-Leucine [periplasm]. L-leucine transport via diffusion (extracellular to periplasm), no gene assigned.
- Methanol [extracellular space] ⇌ Methanol [periplasm]. Methanol transport via diffusion (extracellular to periplasm), spontaneous (no gene).
- D-Methionine [extracellular space] ⇌ D-Methionine [periplasm]. D-methionine transport via diffusion (extracellular to periplasm), no gene assigned.
- L-Methionine [extracellular space] ⇌ L-Methionine [periplasm]. L-methionine transport via diffusion (extracellular to periplasm), no gene assigned.
- Ammonium [extracellular space] ⇌ Ammonium [periplasm]. Ammonia transport via diffusion (extracellular to periplasm), spontaneous (no gene).
- Nitrate [extracellular space] ⇌ Nitrate [periplasm]. Nitrate transport via diffusion (extracellular to periplasm), no gene assigned.
- O2 [extracellular space] ⇌ O2 [periplasm]. Oxygen transport via diffusion (extracellular to periplasm), spontaneous (no gene).
- Octanoate (n-C8:0) [extracellular space] ⇌ Octanoate (n-C8:0) [periplasm]. Octanoate transport via diffusion (extracellular to periplasm), no gene assigned.
- Phenylacetaldehyde [extracellular space] ⇌ Phenylacetaldehyde [periplasm]. Phenethylacetaldehyde transport via diffusion (extracellular to periplasm), no gene assigned.
- Putrescine [extracellular space] ⇌ Putrescine [periplasm]. Putrescine transport via diffusion (extracellular to periplasm), no gene assigned.
- L-Threonine [extracellular space] ⇌ L-Threonine [periplasm]. L-threonine transport via diffusion (extracellular to periplasm), no gene assigned.
- L-Valine [extracellular space] ⇌ L-Valine [periplasm]. L-valine transport via diffusion (extracellular to periplasm), no gene assigned.

Subsystem: Transport, Outer Membrane Porin